A KEGG organism pathway
Organism: Thalassospira sp. B30-1 (Prokaryotes > Bacteria > Alphaproteobacteria > Thalassospira)
Derived from the reference map by orthology, which does not show that the pathway is active here.
Only part of this genome's gene assignments is listed here.

## Reaction sequence 1 (genes listed for only part of it)
Step 1: Pyruvate => (S)-2-Acetolactate. (S)-2-Acetolactate + CO2 <=> 2 Pyruvate (R00226, EC 2.2.1.6). Catalysed by acetolactate synthase I/III small subunit: ilvN (IT971_16070).
Step 2: (S)-2-Acetolactate <=> 3-Hydroxy-3-methyl-2-oxobutanoic acid (R05071, EC 1.1.1.86). Catalysed by ketol-acid reductoisomerase: ilvC (IT971_16075).
Step 3: 3-Hydroxy-3-methyl-2-oxobutanoic acid => (R)-2,3-Dihydroxy-3-methylbutanoate. (R)-2,3-Dihydroxy-3-methylbutanoate + NADP+ <=> 3-Hydroxy-3-methyl-2-oxobutanoic acid + NADPH + H+ (R04440, EC 1.1.1.86). Catalysed by ketol-acid reductoisomerase: ilvC.
- Alternative to steps 2-3: (S)-2-Acetolactate => (R)-2,3-Dihydroxy-3-methylbutanoate. (R)-2,3-Dihydroxy-3-methylbutanoate + NADP+ <=> (S)-2-Acetolactate + NADPH + H+ (R04439, EC 1.1.1.86). Catalysed by ketol-acid reductoisomerase: ilvC.
Step 4: (R)-2,3-Dihydroxy-3-methylbutanoate => 3-Methyl-2-oxobutanoic acid. (R)-2,3-Dihydroxy-3-methylbutanoate <=> 3-Methyl-2-oxobutanoic acid + H2O (R04441, EC 4.2.1.9). Catalysed by dihydroxy-acid dehydratase: ilvD (IT971_07010).
Step 5: 3-Methyl-2-oxobutanoic acid <=> L-Valine. Reaction R01214.
Step 6: New starting compound: 2-Oxobutanoate => (S)-2-Aceto-2-hydroxybutanoate. Pyruvate + 2-Oxobutanoate <=> (S)-2-Aceto-2-hydroxybutanoate + CO2 (R08648, EC 2.2.1.6). Catalysed by acetolactate synthase I/III small subunit: ilvN.
Step 7: (S)-2-Aceto-2-hydroxybutanoate <=> (R)-3-Hydroxy-3-methyl-2-oxopentanoate (R05069, EC 1.1.1.86). Catalysed by ketol-acid reductoisomerase: ilvC.
Step 8: (R)-3-Hydroxy-3-methyl-2-oxopentanoate => (R)-2,3-Dihydroxy-3-methylpentanoate. (R)-2,3-Dihydroxy-3-methylpentanoate + NADP+ <=> (R)-3-Hydroxy-3-methyl-2-oxopentanoate + NADPH + H+ (R05068, EC 1.1.1.86). Catalysed by ketol-acid reductoisomerase: ilvC.
Step 9: (R)-2,3-Dihydroxy-3-methylpentanoate => (S)-3-Methyl-2-oxopentanoic acid. (R)-2,3-Dihydroxy-3-methylpentanoate <=> (S)-3-Methyl-2-oxopentanoic acid + H2O (R05070, EC 4.2.1.9). Catalysed by dihydroxy-acid dehydratase: ilvD.
Step 10: (S)-3-Methyl-2-oxopentanoic acid <=> L-Isoleucine. Reaction R02199.

## Reaction sequence 2 (genes listed for only part of it)
Step 1: Oxaloacetate + Acetyl-CoA => Citrate. Reaction R00351.
Step 2: Citrate => Isocitrate. Citrate <=> cis-Aconitate + H2O (R01325, EC 4.2.1.3). Catalysed by aconitate hydratase A / 2-methylisocitrate dehydratase: acnA (IT971_18375). Then: Isocitrate <=> cis-Aconitate + H2O (R01900, EC 4.2.1.3). Catalysed by aconitate hydratase A / 2-methylisocitrate dehydratase: acnA. Alternatively: Citrate <=> Isocitrate (R01324, EC 4.2.1.3). Catalysed by aconitate hydratase A / 2-methylisocitrate dehydratase: acnA.
Step 3: Isocitrate => 2-Oxoglutarate. Reaction R01899 then R00268 or R00267 or R00709.

## Reaction sequence 3 (genes listed for only part of it)
Step 1: 3-Methyl-2-oxobutanoic acid + Acetyl-CoA => alpha-Isopropylmalate. Reaction R01213.
Step 2: alpha-Isopropylmalate => (2R,3S)-3-Isopropylmalate. alpha-Isopropylmalate <=> 2-Isopropylmaleate + H2O (R03968, EC 4.2.1.33). Catalysed by 3-isopropylmalate/(R)-2-methylmalate dehydratase large subunit: leuC (IT971_01440); 3-isopropylmalate/(R)-2-methylmalate dehydratase small subunit: leuD (IT971_01430). Then: (2R,3S)-3-Isopropylmalate <=> 2-Isopropylmaleate + H2O (R04001, EC 4.2.1.33). Catalysed by 3-isopropylmalate/(R)-2-methylmalate dehydratase large subunit: leuC; 3-isopropylmalate/(R)-2-methylmalate dehydratase small subunit: leuD.
Step 3: (2R,3S)-3-Isopropylmalate => 4-Methyl-2-oxopentanoate. (2R,3S)-3-Isopropylmalate + NAD+ <=> (2S)-2-Isopropyl-3-oxosuccinate + NADH + H+ (R04426, EC 1.1.1.85). Catalysed by 3-isopropylmalate dehydrogenase: leuB (IT971_01425). Then: 4-Methyl-2-oxopentanoate + CO2 <=> (2S)-2-Isopropyl-3-oxosuccinate (R01652). Non-enzymatic.

## Reaction sequence 4 (genes listed for only part of it)
Step 1: Pyruvate => (R)-2-Methylmalate. Reaction R07399.
Step 2: (R)-2-Methylmalate => 2-Methylmaleate. (R)-2-Methylmalate <=> 2-Methylmaleate + H2O (R03896, EC 4.2.1.35). Catalysed by 3-isopropylmalate/(R)-2-methylmalate dehydratase large subunit: leuC; 3-isopropylmalate/(R)-2-methylmalate dehydratase small subunit: leuD.
Step 3: 2-Methylmaleate => D-erythro-3-Methylmalate. 2-Methylmaleate + H2O <=> D-erythro-3-Methylmalate (R03898, EC 4.2.1.35). Catalysed by 3-isopropylmalate/(R)-2-methylmalate dehydratase large subunit: leuC; 3-isopropylmalate/(R)-2-methylmalate dehydratase small subunit: leuD.
Step 4: D-erythro-3-Methylmalate => 2-Oxobutanoate. 2-Oxobutanoate + CO2 + NADH + H+ <=> D-erythro-3-Methylmalate + NAD+ (R00994, EC 1.1.1.85). Catalysed by 3-isopropylmalate dehydrogenase: leuB.

## Further reactions
- N-Acetyl-L-glutamate => N-Acetyl-L-glutamate 5-phosphate. ATP + N-Acetyl-L-glutamate <=> ADP + N-Acetyl-L-glutamate 5-phosphate (R02649, EC 2.7.2.8). Catalysed by acetylglutamate kinase: argB (IT971_02645).
- L-Aspartate => 4-Phospho-L-aspartate. ATP + L-Aspartate <=> ADP + 4-Phospho-L-aspartate (R00480, EC 2.7.2.4). Catalysed by aspartate kinase: IT971_10480, IT971_15735.
- L-Aspartate 4-semialdehyde => L-2,4-Diaminobutanoate. L-Glutamate + L-Aspartate 4-semialdehyde <=> 2-Oxoglutarate + L-2,4-Diaminobutanoate (R06977, EC 2.6.1.76). Catalysed by diaminobutyrate-2-oxoglutarate transaminase: ectB (IT971_10470).
- Links 2-Oxoglutarate + L-Phenylalanine and L-Glutamate + Phenylpyruvate. L-Phenylalanine + 2-Oxoglutarate <=> Phenylpyruvate + L-Glutamate (R00694, EC 2.6.1.1). Catalysed by aspartate aminotransferase: IT971_17470.
- Links 2-Oxoglutarate + L-Tyrosine and L-Glutamate + 3-(4-Hydroxyphenyl)pyruvate. L-Tyrosine + 2-Oxoglutarate <=> 3-(4-Hydroxyphenyl)pyruvate + L-Glutamate (R00734, EC 2.6.1.1). Catalysed by aspartate aminotransferase: IT971_17470.
- 2-Oxoglutarate => Succinyl-CoA. 2-Oxoglutarate + CoA + NAD+ <=> Succinyl-CoA + CO2 + NADH + H+ (R08549, EC 1.2.1.105). Catalysed by 2-oxoglutarate dehydrogenase E2 component (dihydrolipoamide succinyltransferase): odhB (IT971_01030).
- 2-Oxoadipate => Glutaryl-CoA. 2-Oxoadipate + CoA + NAD+ <=> Glutaryl-CoA + CO2 + NADH + H+ (R01933, EC 1.2.1.-). Catalysed by 2-oxoglutarate dehydrogenase E2 component (dihydrolipoamide succinyltransferase): odhB.
- Pyruvate => Acetyl-CoA. Pyruvate + CoA + NAD+ <=> Acetyl-CoA + CO2 + NADH + H+ (R00209, EC 1.2.1.104). Catalysed by pyruvate dehydrogenase E1 component subunit alpha: pdhA (IT971_10950).
- Oxaloacetate <=> L-Aspartate. L-Aspartate + 2-Oxoglutarate <=> Oxaloacetate + L-Glutamate (R00355, EC 2.6.1.1). Catalysed by aspartate aminotransferase: IT971_17470.
- alpha-Isopropylmalate => (2R,3S)-3-Isopropylmalate. (2R,3S)-3-Isopropylmalate <=> alpha-Isopropylmalate (R10170, EC 4.2.1.33). Catalysed by 3-isopropylmalate/(R)-2-methylmalate dehydratase large subunit: leuC; 3-isopropylmalate/(R)-2-methylmalate dehydratase small subunit: leuD.
- (2R,3S)-3-Isopropylmalate => 4-Methyl-2-oxopentanoate. (2R,3S)-3-Isopropylmalate + NAD+ <=> 4-Methyl-2-oxopentanoate + CO2 + NADH + H+ (R10052, EC 1.1.1.85). Catalysed by 3-isopropylmalate dehydrogenase: leuB.
- 2-(2'-Methylthio)ethylmalic acid <=> 3-(2'-Methylthio)ethylmalic acid (R08620, EC 4.2.1.170). Catalysed by 3-isopropylmalate/(R)-2-methylmalate dehydratase large subunit: leuC.
- 2-(3'-Methylthio)propylmalic acid <=> 3-(3'-Methylthio)propylmalic acid (R08624, EC 4.2.1.170). Catalysed by 3-isopropylmalate/(R)-2-methylmalate dehydratase large subunit: leuC.
- 2-(4'-Methylthio)butylmalic acid <=> 3-(4'-Methylthio)butylmalic acid (R08628, EC 4.2.1.170). Catalysed by 3-isopropylmalate/(R)-2-methylmalate dehydratase large subunit: leuC.
- 2-(5'-Methylthio)pentylmalic acid <=> 3-(5'-Methylthio)pentylmalic acid (R08634, EC 4.2.1.170). Catalysed by 3-isopropylmalate/(R)-2-methylmalate dehydratase large subunit: leuC.
- 2-(6'-Methylthio)hexylmalic acid <=> 3-(6'-Methylthio)hexylmalic acid (R08641, EC 4.2.1.170). Catalysed by 3-isopropylmalate/(R)-2-methylmalate dehydratase large subunit: leuC.
- 2-(7'-Methylthio)heptylmalic acid <=> 3-(7'-Methylthio)heptylmalic acid (R08645, EC 4.2.1.170). Catalysed by 3-isopropylmalate/(R)-2-methylmalate dehydratase large subunit: leuC.

The pathway described above: 2-Oxocarboxylic acid metabolism - Thalassospira sp. B30-1
KEGG pathway thad01210
Class: Pathway map

2-Oxocarboxylic acids, also called 2-oxo acids and alpha-keto acids, are the most elementary set of metabolites that includes pyruvate (2-oxopropanoate), 2-oxobutanoate, oxaloacetate (2-oxosuccinate) and 2-oxoglutarate. This diagram illustrates the architecture of chain extension and modification reaction modules for 2-oxocarboxylic acids. The chain extension module RM001 is a tricarboxylic pathway where acetyl-CoA derived carbon is used to extend the chain length by one. The chain modification modules RM002 (including RM032) and RM033, together with a reductive amination step (RC00006 or RC00036), generate basic and branched-chain amino acids, respectively. The modification module RM030 is used in the biosynthesis of glucosinolates, a class of plant secondary metabolites, for conversion to oxime followed by addition of thio-glucose moiety. Furthermore, the chain extension from 2-oxoadipate to 2-oxosuberate is followed by coenzyme B biosynthesis in methonogenic archaea.

## Modules complete in this genome
- Valine/isoleucine biosynthesis, pyruvate => valine / 2-oxobutanoate => isoleucine (M00019)
- Ornithine biosynthesis, glutamate => ornithine (M00028)
- Ectoine biosynthesis, aspartate => ectoine (M00033)
- Citrate cycle, first carbon oxidation, oxaloacetate => 2-oxoglutarate (M00010)
- Citrate cycle, second carbon oxidation, 2-oxoglutarate => oxaloacetate (M00011)
- Leucine biosynthesis, 2-oxoisovalerate => 2-oxoisocaproate (M00432)
